# Cardiolipin Biosynthesis CL(i-13:0/i-20:0/i-12:0/i-22:0) (SMP0059628, PW060567)

Organism: Homo sapiens
Category: Disease

## Summary
Cardiolipin (CL) is an important component of the inner mitochondrial membrane where it constitutes about 20% of the total lipid composition. It is essential for the optimal function of numerous enzymes that are involved in mitochondrial energy metabolism. (Wikipedia) Cardiolipin biosynthesis occurs mainly in the mitochondria, but there also exists an alternative synthesis route for CDP-diacylglycerol that takes place in the endoplasmic reticulum. This second route may supplement this pathway. All membrane-localized enzymes are coloured dark green in the image. First, dihydroxyacetone phosphate (or glycerone phosphate) from glycolysis is used by the cytosolic enzyme glycerol-3-phosphate dehydrogenase [NAD(+)] to synthesize sn-glycerol 3-phosphate. Second, the mitochondrial outer membrane enzyme glycerol-3-phosphate acyltransferase esterifies an acyl-group to the sn-1 position of sn-glycerol 3-phosphate to form 1-acyl-sn-glycerol 3-phosphate (lysophosphatidic acid or LPA). Third, the enzyme 1-acyl-sn-glycerol-3-phosphate acyltransferase converts LPA into phosphatidic acid (PA or 1,2-diacyl-sn-glycerol 3-phosphate) by esterifying an acyl-group to the sn-2 position of the glycerol backbone. PA is then transferred to the inner mitochondrial membrane to continue cardiolipin synthesis. Fourth, magnesium-dependent phosphatidate cytidylyltransferase catalyzes the conversion of PA into CDP-diacylglycerol. Fifth, CDP-diacylglycerol--glycerol-3-phosphate 3-phosphatidyltransferase synthesizes phosphatidylglycerophosphate (PGP). Sixth, phosphatidylglycerophosphatase and protein-tyrosine phosphatase dephosphorylates PGP to form phosphatidylglycerol (PG). Last, cardiolipin synthase catalyzes the synthesis of cardiolipin by transferring a phosphatidyl group from a second CDP-diacylglycerol to PG. It requires a divalent metal cation cofactor. Newly synthesized cardiolipins undergo remodeling, a process carried out by the enzyme tafazzin. A mutated tafazzin gene disrupts this post-synthetic remodeling and causes Barth syndrome (BTHS), an X-linked human disease (PMID: 16973164). BTHS patients seem to lack acyl specificity and consequently, many potential cardiolipin species can exist (PMID: 16226238).

## Proteins
Phosphatidate cytidylyltransferase 2 (CDS2, O95674); Cardiolipin synthase (CRLS1, Q9UJA2); CDP-diacylglycerol--glycerol-3-phosphate 3-phosphatidyltransferase, mitochondrial (PGS1, Q32NB8); Glycerol-3-phosphate acyltransferase 1, mitochondrial (GPAM, Q9HCL2); Glycerol-3-phosphate dehydrogenase [NAD(+)], cytoplasmic (GPD1, P21695); Phosphatidylglycerophosphatase and protein-tyrosine phosphatase 1 (PTPMT1, Q8WUK0); 1-acyl-sn-glycerol-3-phosphate acyltransferase epsilon (AGPAT5, Q9NUQ2)

## Metabolites
CDP-DG(i-12:0/i-22:0); CDP-DG(i-13:0/i-20:0); CL(i-13:0/i-20:0/i-12:0/i-22:0); Coenzyme A; Cytidine monophosphate; Cytidine triphosphate; Dihydroxyacetone phosphate; Glycerol 3-phosphate; Hydrogen Ion; Isoeicosanoyl-CoA; Isotridecanoyl-CoA; LPA(i-13:0/0:0); NAD; NADH; PA(i-13:0/i-20:0); PG(i-13:0/i-20:0); PGP(i-13:0/i-20:0); Phosphate; Pyrophosphate; Water

## Reactions
1. NADH + Dihydroxyacetone phosphate + Hydrogen Ion => NAD + Glycerol 3-phosphate; enzyme: Glycerol-3-phosphate dehydrogenase [NAD(+)], cytoplasmic (GPD1)
2. Isotridecanoyl-CoA + Glycerol 3-phosphate => Coenzyme A + LPA(i-13:0/0:0); enzyme: Glycerol-3-phosphate acyltransferase 1, mitochondrial (GPAM)
3. LPA(i-13:0/0:0) + Isoeicosanoyl-CoA => Coenzyme A + PA(i-13:0/i-20:0); enzyme: 1-acyl-sn-glycerol-3-phosphate acyltransferase epsilon (AGPAT5)
4. Cytidine triphosphate + PA(i-13:0/i-20:0) => CDP-DG(i-13:0/i-20:0) + Pyrophosphate; enzyme: Phosphatidate cytidylyltransferase 2 (CDS2); EC 2.7.7.41
5. CDP-DG(i-13:0/i-20:0) + Glycerol 3-phosphate => Cytidine monophosphate + PGP(i-13:0/i-20:0); enzyme: CDP-diacylglycerol--glycerol-3-phosphate 3-phosphatidyltransferase, mitochondrial (PGS1); EC 2.7.8.5
6. Water + PGP(i-13:0/i-20:0) => PG(i-13:0/i-20:0) + Phosphate; enzyme: Phosphatidylglycerophosphatase and protein-tyrosine phosphatase 1 (PTPMT1)
7. PG(i-13:0/i-20:0) + CDP-DG(i-12:0/i-22:0) => Cytidine monophosphate + CL(i-13:0/i-20:0/i-12:0/i-22:0); enzyme: Cardiolipin synthase (CRLS1)

## Linked pathways
Glycolysis via Dihydroxyacetone phosphate

## References
PMID 16678169, PMID 21173190, PMID 22409430, PMID 18238778, PMID 16460752, PMID 24549054, PMID 7772607, PMID 14702039, PMID 17974005